279808.8 (emmamglass/PATHGENN): Histidine metabolism
Organism: Staphylococcus haemolyticus JCSC1435
6 reactions and 7 genes.
The model file names no subsystems; reactions are grouped by the subsystem or pathway that their identifiers have in BiGG, VMH, KEGG or MetaCyc, so a group may be only a fragment of its pathway.
Identifiers like sha:SH0723 are KEGG genes, often of other species, which seem to stand in for this genome's matching genes.

reaction | equation | compartment | EC | gene rule | PMID
rxn01639_c: N-Formimino-L-glutamate formiminohydrolase | Formamide + L-Glutamate → N-Formimino-L-glutamate + H2O | cytosol | 3.5.3.8 | sha:SH0723 | -
rxn32516_c: Imidazole acetaldehyde:NAD+ oxidoreductase | Imidazole acetaldehyde + H2O + NAD ⇌ 4-Imidazoleacetate + NADH + 2 H+ | cytosol | 1.2.1.3 | sha:SH0547 or sha:SH0913 or sha:SH1033 | -
rxn38148_c: 5-Amino-2-oxopentanoate:2-oxoglutarate aminotransferase | imidazole acetol-phosphate + L-Glutamate ⇌ 2-Oxoglutarate + L-histidinol-phosphate | cytosol | 2.6.1.9 | sha:SH2169 | -
rxn30698_c: HISTIDPHOS-RXN | L-histidinol-phosphate + H2O → Phosphate + L-Histidinol | cytosol | 3.1.3.15 | mpg:Theba_0771 | -
rxn19896_c: Histidinol dehydrogenase | L-Histidinol + NAD ⇌ NADH + H+ + L-Histidinal | cytosol | 1.1.1.23 | bcv:Bcav_2396 | -
rxn19892_c: Histidinal dehydrogenase | L-Histidinal + H2O + NAD ⇌ L-Histidine + NADH + 2 H+ | cytosol | 1.1.1.23 | bcv:Bcav_2396 | -

Genes: sha:SH0723, sha:SH0547, sha:SH0913, sha:SH1033, bcv:Bcav_2396, mpg:Theba_0771, sha:SH2169